One subsystem of AGORA2 Vibrio mimicus SX 4, a genome-scale metabolic model of Vibrio mimicus SX 4, version 2.01: 13 reactions and 22 genes.

- N6-(1,2-Dicarboxyethyl)-AMP <-> AMP + Fumarate in the cytosol. adenylsuccinate lyase (EC 4.3.2.2), encoded by (SX4_RS13815 or purB [WP_000423490.1]) or (SX4_RS13815 or purB [WP_000423490.1]). Rhea 16856; KEGG R01083; MetaNetX MNXR95493.
- (S)-2-[5-Amino-1-(5-phospho-D-ribosyl)imidazole-4-carboxamido]succinate <-> 5-Amino-1-(5-Phospho-D-ribosyl)imidazole-4-carboxamide + Fumarate in the cytosol. adenylosuccinate lyase (EC 4.3.2.2), encoded by (SX4_RS13815 or purB [WP_000423490.1]) or (SX4_RS13815 or purB [WP_000423490.1]). MetaNetX MNXR95494.
- 10-Formyltetrahydrofolate + 5-Amino-1-(5-Phospho-D-ribosyl)imidazole-4-carboxamide <-> 5-Formamido-1-(5-phospho-D-ribosyl)imidazole-4-carboxamide + 5,6,7,8-Tetrahydrofolate in the cytosol. Phosphoribosylaminoimidazolecarboxamide Formyltransferase (EC 2.1.2.3), encoded by SX4_RS04370 and SX4_RS04370. Rhea 22195; KEGG R04560; MetaNetX MNXR95639.
- H2O + IMP <-> 5-Formamido-1-(5-phospho-D-ribosyl)imidazole-4-carboxamide in the cytosol. IMP Cyclohydrolase (EC 2.1.2.3, 3.5.4.10), encoded by SX4_RS04370 and SX4_RS04370. Rhea 18448; KEGG R01127; MetaNetX MNXR100783.
- L-glutamine + H2O + 5-Phospho-alpha-D-ribose 1-diphosphate -> L-glutamate + Diphosphate + 5-Phospho-beta-D-ribosylamine in the cytosol. Glutamine Phosphoribosyldiphosphate Amidotransferase (EC 2.4.2.14), encoded by (SX4_RS13080 or purF [WP_000334236.1]) or (SX4_RS14030 or WP_001193366.1). Rhea 14908; KEGG R01072; MetaNetX MNXR100287.
- ATP + Glycine + 5-Phospho-beta-D-ribosylamine -> ADP + N1-(5-Phospho-D-ribosyl)glycinamide + H+ + phosphate in the cytosol. phosphoribosylglycinamide synthetase (EC 6.3.4.13), encoded by WP_001197695.1 or SX4_RS04375. MetaNetX MNXR69784.
- 10-Formyltetrahydrofolate + N1-(5-Phospho-D-ribosyl)glycinamide -> N2-Formyl-N1-(5-phospho-D-ribosyl)glycinamide + H+ + 5,6,7,8-Tetrahydrofolate in the cytosol. phosphoribosylglycinamide formyltransferase, irreversible (EC 2.1.2.2), encoded by (WP_000836544.1 or DYA86_RS02565 [WP_000054947.1] or SX4_RS16065) or (DYA86_RS02565 [WP_000054947.1] or SX4_RS16065 or WP_000836544.1). MetaNetX MNXR2551.
- ATP + N2-Formyl-N1-(5-phospho-D-ribosyl)glycinamide + L-glutamine + H2O -> ADP + 2-(Formamido)-N1-(5-phospho-D-ribosyl)acetamidine + L-glutamate + H+ + phosphate in the cytosol. Phosphoribosylformylglycinamidine Synthase (EC 6.3.5.3), encoded by unknown gene and SX4_RS12425 and SX4_RS12425. MetaNetX MNXR103165.
- ATP + 2-(Formamido)-N1-(5-phospho-D-ribosyl)acetamidine -> ADP + 5-amino-1-(5-phospho-D-ribosyl)imidazole + 2 H+ + phosphate in the cytosol. phosphoribosylaminoimidazole synthase (EC 6.3.3.1), encoded by (SX4_RS16070 or WP_000016422.1) or (SX4_RS16070 or WP_000016422.1). MetaNetX MNXR103157.
- 5-amino-1-(5-phospho-D-ribosyl)imidazole + ATP + Bicarbonate -> 5-amino-1-(5-phospho-D-ribosyl)imidazole-4-carboxylate + ADP + H+ + phosphate in the cytosol. Phosphoribosylaminoimidazole carboxylase (EC 4.1.1.21), encoded by SX4_RS00820 and SX4_RS00825. MetaNetX MNXR79878.
- 5-amino-1-(5-phospho-D-ribosyl)imidazole-4-carboxylate + L-aspartate + ATP -> (S)-2-[5-Amino-1-(5-phospho-D-ribosyl)imidazole-4-carboxamido]succinate + ADP + H+ + phosphate in the cytosol. phosphoribosylaminoimidazolesuccinocarboxamide synthase (EC 6.3.2.6), encoded by SX4_RS14105 or (WP_000016422.1 or SX4_RS16070). MetaNetX MNXR103158.
- ATP + Formate + N1-(5-Phospho-D-ribosyl)glycinamide -> ADP + N2-Formyl-N1-(5-phospho-D-ribosyl)glycinamide + H+ + phosphate in the cytosol. GAR transformylase-T (EC 2.1.2.-), encoded by WP_000468087.1 or SX4_RS14260. MetaNetX MNXR2552.
- ATP + Inosine -> ADP + H+ + IMP in the cytosol. Insosine Kinase (EC 2.7.1.73), encoded by SX4_RS08170 or SX4_RS13830. Rhea 21143; KEGG R01131; MetaNetX MNXR100845.

Subsystem: Purine synthesis